One subsystem of Path2Models BMID000000140443, a genome-scale metabolic model of Streptococcus pneumoniae serotype 4 (strain ATCC BAA-334 / TIGR4): 1 reaction and 4 genes.
The model assigns no subsystems; reactions are grouped by the KEGG pathway of their KEGG reaction, so a group may be only a fragment of its pathway. Arrows are two-way because the pipeline did not curate directions.

- H(+) + malonyl-CoA(5-) + ADP + phosphate ⇌ acetyl-CoA(4-) + ATP + bicarbonate in the intracellular. Acetyl-CoA:carbon-dioxide ligase (ADP-forming) (EC 6.4.1.2), encoded by SP_0423 or SP_0425 or SP_0426 or SP_0427.

Subsystem: Aflatoxin biosynthesis